blankName (saracardoso/Metabolic_Models): genome-scale metabolic model of Homo sapiens
File SMC04_SMC04-N_Naive CD8 Tcells.xml.gz in the GitHub repository saracardoso/Metabolic_Models.

The model has 11894 reactions, 7131 metabolites and 3052 genes. Metabolites by compartment: cytosol 2708, extracellular 1599, mitochondria 817, endoplasmic reticulum 783, peroxisome 422, lysosome 395, Golgi apparatus 286, nucleus 120, inner mitochondria 1.

Subsystems (reactions, genes):
- Transport reactions: 4034, 586
- Exchange/demand reactions: 1497, 0
- Drug metabolism: 572, 55
- Fatty acid oxidation: 455, 65
- Peptide metabolism: 242, 0
- Bile acid biosynthesis: 230, 97
- Formation and hydrolysis of cholesterol esters: 173, 4
- Leukotriene metabolism: 169, 205
- Carnitine shuttle (endoplasmic reticular): 131, 7
- Xenobiotics metabolism: 122, 98
- Sphingolipid metabolism: 120, 134
- Nucleotide metabolism: 118, 159
- Arachidonic acid metabolism: 118, 107
- Carnitine shuttle (mitochondrial): 112, 8
- Phenylalanine, tyrosine and tryptophan biosynthesis: 106, 109
- Purine metabolism: 104, 138
- Glycerophospholipid metabolism: 94, 109
- Inositol phosphate metabolism: 87, 108
- N-glycan metabolism: 84, 69
- Keratan sulfate degradation: 76, 13
- Omega-3 fatty acid metabolism: 75, 53
- Glycerolipid metabolism: 74, 66
- Pyrimidine metabolism: 73, 75
- Steroid metabolism: 73, 92
- Fatty acid activation (cytosolic): 67, 17
- Arginine and proline metabolism: 65, 53
- Glycine, serine and threonine metabolism: 63, 50
- Retinol metabolism: 63, 99
- Fatty acid biosynthesis: 62, 22
- Acyl-CoA hydrolysis: 62, 8
- Estrogen metabolism: 62, 71
- Folate metabolism: 62, 18
- Prostaglandin biosynthesis: 61, 39
- Beta oxidation of even-chain fatty acids (mitochondrial): 59, 13
- Keratan sulfate biosynthesis: 59, 22
- Cholesterol metabolism: 57, 31
- Carnitine shuttle (cytosolic): 56, 3
- Fatty acid activation (endoplasmic reticular): 55, 11
- Tyrosine metabolism: 53, 40
- Miscellaneous: 53, 68
- Valine, leucine, and isoleucine metabolism: 52, 48
- Beta oxidation of even-chain fatty acids (peroxisomal): 50, 9
- Blood group biosynthesis: 49, 16
- Tricarboxylic acid cycle and glyoxylate/dicarboxylate metabolism: 47, 53
- Chondroitin / heparan sulfate biosynthesis: 45, 44
- Vitamin E metabolism: 45, 55
- Chondroitin sulfate degradation: 44, 17
- Glycolysis / Gluconeogenesis: 40, 81
- Cysteine and methionine metabolism: 40, 39
- Glycosphingolipid biosynthesis-lacto and neolacto series: 40, 25
- Omega-6 fatty acid metabolism: 39, 38
- Starch and sucrose metabolism: 38, 31
- Beta oxidation of unsaturated fatty acids (n-9) (peroxisomal): 38, 9
- Beta oxidation of odd-chain fatty acids (mitochondrial): 38, 12
- Alanine, aspartate and glutamate metabolism: 37, 37
- Lysine metabolism: 37, 46
- Protein degradation: 35, 21
- Pyruvate metabolism: 33, 47
- Bile acid recycling: 33, 16
- Amino sugar and nucleotide sugar metabolism: 32, 31
- Fatty acid biosynthesis (unsaturated): 32, 15
- Glycosphingolipid biosynthesis-ganglio series: 32, 24
- Nicotinate and nicotinamide metabolism: 32, 48
- Fatty acid biosynthesis (even-chain): 30, 6
- Eicosanoid metabolism: 30, 32
- Heparan sulfate degradation: 30, 13
- Pentose phosphate pathway: 29, 29
- Fatty acid biosynthesis (odd-chain): 29, 1
- Linoleate metabolism: 29, 61
- Androgen metabolism: 29, 23
- Glycosylphosphatidylinositol (GPI)-anchor biosynthesis: 29, 25
- Vitamin D metabolism: 28, 10
- Cholesterol biosynthesis 1 (Bloch pathway): 27, 21
- Biopterin metabolism: 27, 12
- Pool reactions: 25, 19
- Protein assembly: 24, 13
- Beta oxidation of poly-unsaturated fatty acids (mitochondrial): 22, 11
- Galactose metabolism: 21, 29
- Propanoate metabolism: 21, 45
- Acylglycerides metabolism: 21, 39
- Beta oxidation of phytanic acid (peroxisomal): 21, 24
- Beta oxidation of unsaturated fatty acids (n-9) (mitochondrial): 21, 14
- Glycosphingolipid metabolism: 21, 78
- Isolated: 21, 474
- Aminoacyl-tRNA biosynthesis: 20, 20
- Fatty acid elongation (even-chain): 20, 15
- O-glycan metabolism: 19, 33
- Beta oxidation of di-unsaturated fatty acids (n-6) (peroxisomal): 19, 11
- Beta oxidation of di-unsaturated fatty acids (n-6) (mitochondrial): 19, 16
- Pantothenate and CoA biosynthesis: 19, 15
- Porphyrin metabolism: 18, 18
- Fructose and mannose metabolism: 17, 27
- Glutathione metabolism: 17, 33
- Beta oxidation of unsaturated fatty acids (n-7) (mitochondrial): 17, 14
- Cholesterol biosynthesis 3 (Kandustch-Russell pathway): 16, 9
- Pentose and glucuronate interconversions: 15, 13
- Histidine metabolism: 15, 45
- Tryptophan metabolism: 14, 19
- Biotin metabolism: 14, 4
- Beta-alanine metabolism: 13, 19
- Beta oxidation of branched-chain fatty acids (mitochondrial): 13, 10
- Serotonin and melatonin biosynthesis: 13, 29
- Metabolism of other amino acids: 12, 9
- Fatty acid elongation (odd-chain): 12, 15
- Fatty acid desaturation (even-chain): 12, 6
- Dietary fiber binding: 12, 0
- Glucocorticoid biosynthesis: 11, 8
- Ascorbate and aldarate metabolism: 11, 8
- Vitamin B6 metabolism: 11, 8
- Oxidative phosphorylation: 10, 100
- ROS detoxification: 10, 4
- Terpenoid backbone biosynthesis: 10, 8
- Glycosphingolipid biosynthesis-globo series: 10, 13
- Ubiquinone synthesis: 10, 3
- Artificial reactions: 9, 0
- Protein modification: 8, 205
- Sulfur metabolism: 8, 7
- C5-branched dibasic acid metabolism: 8, 3
- Carnitine shuttle (peroxisomal): 8, 7
- Beta oxidation of unsaturated fatty acids (n-7) (peroxisomal): 8, 9
- Ether lipid metabolism: 8, 40
- Phosphatidylinositol phosphate metabolism: 8, 9
- Butanoate metabolism: 7, 18
- Riboflavin metabolism: 6, 13
- Thiamine metabolism: 6, 3
- Vitamin A metabolism: 6, 7
- Phenylalanine metabolism: 6, 3
- Cholesterol biosynthesis 2: 4, 3
- Heme synthesis: 4, 2
- Vitamin B12 metabolism: 3, 2
- Heme degradation: 3, 3
- CoA synthesis: 3, 1
- Fatty acid desaturation (odd-chain): 2, 2
- Urea cycle: 2, 1
- Hippurate metabolism: 2, 0
- Lipoic acid metabolism: 1, 1
- Beta oxidation of odd-chain fatty acids (peroxisomal): 1, 0
- Vitamin C metabolism: 1, 0
- Vitamin B2 metabolism: 1, 1
- CoA catabolism: 1, 0

Biomass reaction Protein pool for biomass reaction: 0.0721 glycyl-tRNA(gly) + 0.0801 L-alanyl-tRNA(ala) + 0.0512 L-arginyl-tRNA(arg) + 0.0375 L-asparaginyl-tRNA(asn) + 0.0556 L-aspartyl-tRNA(asp) + 0.0183 L-cysteinyl-tRNA(cys) + 0.0428 L-glutaminyl-tRNA(gln) + 0.0783 L-glutamyl-tRNA(glu) + 0.0228 L-histidyl-tRNA(his) + 0.0442 L-isoleucyl-tRNA(ile) + 0.0911 L-leucyl-tRNA(leu) + 0.0719 L-lysyl-tRNA(lys) + 0.0222 L-methionyl-tRNA(met) + 0.0368 L-phenylalanyl-tRNA(phe) + 0.051 L-prolyl-tRNA(pro) + 0.0661 L-seryl-tRNA(ser) + 0.0535 L-threonyl-tRNA(thr) + 0.0098 L-tryptophanyl-tRNA(trp) + 0.0281 L-tyrosyl-tRNA(tyr) + 0.0667 L-valyl-tRNA(val) => 0.0801 tRNA(ala) + 0.0512 tRNA(arg) + 0.0375 tRNA(asn) + 0.0556 tRNA(asp) + 0.0183 tRNA(cys) + 0.0428 tRNA(gln) + 0.0783 tRNA(glu) + 0.0721 tRNA(gly) + 0.0228 tRNA(his) + 0.0442 tRNA(ile) + 0.0911 tRNA(leu) + 0.0719 tRNA(lys) + 0.0222 tRNA(met) + 0.0368 tRNA(phe) + 0.051 tRNA(pro) + 0.0661 tRNA(ser) + 0.0535 tRNA(thr) + 0.0098 tRNA(trp) + 0.0281 tRNA(tyr) + 0.0667 tRNA(val) + protein pool biomass

Biomass reaction Lipid pool for biomass reaction: 0.1155 cholesterol + 0.0115 cholesterol-ester pool + 0.0205 CL pool + 0.5029 PC-LD pool + 0.1905 PE-LD pool + 0.0692 PI pool + 0.019 PS-LD pool + 0.0613 SM pool + 0.0096 PG-CL pool => lipid pool biomass